Cofactor and Prosthetic Group Biosynthesis in an organism or community that the file does not name
Subsystem of P1_G5 (Mvgnu/glyclact), a genome-scale metabolic model of an organism or community that the file does not name. It holds 128 reactions and 111 genes.
The model file names no subsystems; reactions are grouped by the subsystem or pathway that their identifiers have in BiGG, VMH, KEGG or MetaCyc, so a group may be only a fragment of its pathway.

1. 4-amino-4-deoxychorismate synthase, EC 2.6.1.85
   Chorismate + L-Glutamine => 4-amino-4-deoxychorismate + L-Glutamate  (cytosol)
   Genes: IMGEGHBA_04652

2. 4-aminobenzoate synthase, EC 4.1.3.38
   4-amino-4-deoxychorismate => 4-Aminobenzoate + H+ + Pyruvate  (cytosol)
   Genes: IMGEGHBA_04652

3. Dihydropteroate synthase, EC 2.5.1.15
   4-Aminobenzoate + 6-hydroxymethyl-dihydropterin pyrophosphate => Dihydropteroate + Diphosphate  (cytosol)
   Genes: IMGEGHBA_00577

4. Dihydrofolate synthase, EC 6.3.2.12, 6.3.2.17
   ATP + Dihydropteroate + L-Glutamate => ADP + 7,8-Dihydrofolate + H+ + Phosphate  (cytosol)
   Genes: IMGEGHBA_01394

5. Dihydrofolate reductase, EC 1.5.1.3
   7,8-Dihydrofolate + H+ + NADPH <=> NADP+ + 5,6,7,8-Tetrahydrofolate  (cytosol)
   Genes: IMGEGHBA_00217 or IMGEGHBA_00577 or IMGEGHBA_01085

6. 1-deoxy-D-xylulose 5-phosphate synthase, EC 2.2.1.7
   Glyceraldehyde 3-phosphate + H+ + Pyruvate => CO2 + 1-deoxy-D-xylulose 5-phosphate  (cytosol)
   Genes: IMGEGHBA_01116

7. 1-deoxy-D-xylulose reductoisomerase, EC 1.1.1.267
   1-deoxy-D-xylulose 5-phosphate + H+ + NADPH => 2-C-methyl-D-erythritol 4-phosphate + NADP+  (cytosol)

8. 2-C-methyl-D-erythritol 4-phosphate cytidylyltransferase, EC 2.7.7.60
   2-C-methyl-D-erythritol 4-phosphate + CTP + H+ => 4-(cytidine 5'-diphospho)-2-C-methyl-D-erythritol + Diphosphate  (cytosol)
   Genes: IMGEGHBA_00483

9. 4-(cytidine 5'-diphospho)-2-C-methyl-D-erythritol kinase, EC 2.7.1.148
   4-(cytidine 5'-diphospho)-2-C-methyl-D-erythritol + ATP => 2-phospho-4-(cytidine 5'-diphospho)-2-C-methyl-D-erythritol + ADP + H+  (cytosol)
   Genes: IMGEGHBA_01156

10. 2-C-methyl-D-erythritol 2,4-cyclodiphosphate synthase, EC 4.6.1.12
   2-phospho-4-(cytidine 5'-diphospho)-2-C-methyl-D-erythritol => 2-C-methyl-D-erythritol 2,4-cyclodiphosphate + CMP  (cytosol)
   Genes: IMGEGHBA_00483

11. 2C-methyl-D-erythritol 2,4 cyclodiphosphate dehydratase
   2-C-methyl-D-erythritol 2,4-cyclodiphosphate + NADH => 1-hydroxy-2-methyl-2-(E)-butenyl 4-diphosphate + H2O + NAD+  (cytosol)
   Genes: IMGEGHBA_04034

12. 1-hydroxy-2-methyl-2-(E)-butenyl 4-diphosphate reductase (dmpp), EC 1.17.1.2
   1-hydroxy-2-methyl-2-(E)-butenyl 4-diphosphate + H+ + NADH => Dimethylallyl diphosphate + H2O + NAD+  (cytosol)
   Genes: IMGEGHBA_01068 or IMGEGHBA_01509

13. Dimethylallyltranstransferase, EC 2.5.1.1
   Dimethylallyl diphosphate + Isopentenyl diphosphate => Geranyl diphosphate + Diphosphate  (cytosol)
   Genes: IMGEGHBA_01148 or IMGEGHBA_04037

14. Geranyltranstransferase, EC 2.5.1.10
   Geranyl diphosphate + Isopentenyl diphosphate => Farnesyl diphosphate + Diphosphate  (cytosol)
   Genes: IMGEGHBA_01148 or IMGEGHBA_04037

15. Heme O synthase, EC 2.5.1.-
   Farnesyl diphosphate + H2O + Protoheme => Heme O C49H56FeN4O5 + Diphosphate  (cytosol)
   Genes: IMGEGHBA_01074

16. Octaprenyl pyrophosphate synthase, EC 2.5.1.90
   Farnesyl diphosphate + 5 Isopentenyl diphosphate => All-trans-Octaprenyl diphosphate + 5 Diphosphate  (cytosol)
   Genes: IMGEGHBA_01148

17. Hydroxybenzoate octaprenyltransferase, EC 2.5.1.39
   4-Hydroxybenzoate + All-trans-Octaprenyl diphosphate => 3-Octaprenyl-4-hydroxybenzoate + Diphosphate  (cytosol)

18. Octaprenyl-hydroxybenzoate decarboxylase, EC 4.1.1.98
   3-Octaprenyl-4-hydroxybenzoate + H+ => 2-Octaprenylphenol + CO2  (cytosol)
   Genes: IMGEGHBA_03715 or IMGEGHBA_03716 or (IMGEGHBA_03715 and IMGEGHBA_03716)

19. 2-Octaprenylphenol hydroxylase
   2-Octaprenylphenol + 0.5 O2 => 2-Octaprenyl-6-hydroxyphenol  (cytosol)
   Genes: IMGEGHBA_04180

20. 2-Octaprenylphenol hydroxylase (NADPH)
   2-Octaprenylphenol + H+ + NADPH + O2 => 2-Octaprenyl-6-hydroxyphenol + H2O + NADP+  (cytosol)
   Genes: IMGEGHBA_01244

21. 1-hydroxy-2-methyl-2-(E)-butenyl 4-diphosphate reductase (ipdp), EC 1.17.1.2
   1-hydroxy-2-methyl-2-(E)-butenyl 4-diphosphate + H+ + NADH => H2O + Isopentenyl diphosphate + NAD+  (cytosol)
   Genes: IMGEGHBA_01068 or IMGEGHBA_01509

22. Pyridoxine 5'-phosphate synthase
   1-deoxy-D-xylulose 5-phosphate + NAD+ + O-Phospho-4-hydroxy-L-threonine => CO2 + 2 H2O + H+ + NADH + Pyridoxine 5'-phosphate + Phosphate  (cytosol)
   Genes: IMGEGHBA_00234 or IMGEGHBA_00906 or (IMGEGHBA_00234 and IMGEGHBA_00906)

23. Pyridoxine 5'-phosphate oxidase, EC 1.4.3.5
   O2 + Pyridoxine 5'-phosphate => Hydrogen peroxide + Pyridoxal 5'-phosphate  (cytosol)
   Genes: IMGEGHBA_01134

24. D-alanine transaminase
   D-Alanine + Pyridoxal 5'-phosphate => Pyridoxamine 5'-phosphate + Pyruvate  (cytosol)
   Genes: IMGEGHBA_00836

25. Hypothetical enyme, EC 3.1.3.74
   H2O + Pyridoxamine 5'-phosphate => Phosphate + Pyridoxamine  (cytosol)
   Genes: IMGEGHBA_02005

26. Pyridoxamine kinase, EC 2.7.1.35
   ATP + Pyridoxamine => ADP + H+ + Pyridoxamine 5'-phosphate  (cytosol)
   Genes: IMGEGHBA_03981

27. Pyridoxamine 5'-phosphate oxidase, EC 1.4.3.5
   H2O + O2 + Pyridoxamine 5'-phosphate => Hydrogen peroxide + Ammonium + Pyridoxal 5'-phosphate  (cytosol)
   Genes: IMGEGHBA_01134

28. Alanine transaminase
   L-Alanine + Pyridoxal 5'-phosphate => Pyridoxamine 5'-phosphate + Pyruvate  (cytosol)
   Genes: IMGEGHBA_00836

29. Pyridoxal 5-phosphate phosphatase, EC 3.1.3.74
   H2O + Pyridoxal 5'-phosphate => Phosphate + Pyridoxal  (cytosol)
   Genes: IMGEGHBA_02005

30. Pyridoxal kinase, EC 2.7.1.35
   ATP + Pyridoxal => ADP + H+ + Pyridoxal 5'-phosphate  (cytosol)
   Genes: IMGEGHBA_03981

31. Pyridoxine 5-phosphate phosphatase, EC 3.1.3.74
   H2O + Pyridoxine 5'-phosphate => Phosphate + Pyridoxine  (cytosol)
   Genes: IMGEGHBA_02005

32. Pyridoxine kinase, EC 2.7.1.35
   ATP + Pyridoxine => ADP + H+ + Pyridoxine 5'-phosphate  (cytosol)
   Genes: IMGEGHBA_03981

33. Thiazole phosphate synthesis
   ATP + L-Cysteine + 1-deoxy-D-xylulose 5-phosphate + L-Tyrosine => 4-Hydroxy-benzyl alcohol + 4-Methyl-5-(2-phosphoethyl)-thiazole + L-Alanine + AMP + CO2 + H2O + H+ + Diphosphate  (cytosol)
   Genes: IMGEGHBA_01690 or IMGEGHBA_01691 or IMGEGHBA_03237

34. Thiamine-phosphate diphosphorylase, EC 2.5.1.3
   2-Methyl-4-amino-5-hydroxymethylpyrimidine diphosphate + 4-Methyl-5-(2-phosphoethyl)-thiazole + H+ => Diphosphate + Thiamin monophosphate  (cytosol)
   Genes: IMGEGHBA_01689 or IMGEGHBA_04105

35. Thiamine-phosphate kinase, EC 2.7.4.16
   ATP + Thiamin monophosphate => ADP + Thiamine diphosphate  (cytosol)

36. 8-amino-7-oxononanoate synthase, EC 2.3.1.47
   L-Alanine + H+ + Pimeloyl-CoA <=> 8-Amino-7-oxononanoate + CO2 + CoA  (cytosol)
   Genes: IMGEGHBA_01914 or IMGEGHBA_03410

37. Adenosylmethionine-8-amino-7-oxononanoate transaminase, EC 2.6.1.62
   8-Amino-7-oxononanoate + S-Adenosyl-L-methionine <=> S-Adenosyl-4-methylthio-2-oxobutanoate + 7,8-Diaminononanoate  (cytosol)
   Genes: IMGEGHBA_01912

38. Dethiobiotin synthase, EC 6.3.3.3
   ATP + CO2 + 7,8-Diaminononanoate => ADP + Dethiobiotin + 3 H+ + Phosphate  (cytosol)
   Genes: IMGEGHBA_01913

39. Biotin synthase, EC 2.8.1.6
   Dethiobiotin + 2 Sulfur <=> Biotin + Hydrogen sulfide  (cytosol)
   Genes: IMGEGHBA_01915

40. Biotin synthase, EC 2.8.1.6
   S-Adenosyl-L-methionine + Dethiobiotin + Sulfur => Biotin + 5'-Deoxyadenosine + H+ + L-Methionine  (cytosol)
   Genes: IMGEGHBA_01915

41. 5'-deoxyadenosine nuclosidase
   5'-Deoxyadenosine + H2O => 5'-deoxyribose + Adenine  (cytosol)

42. Gamma-glutamylcysteine synthetase, EC 6.3.2.2
   ATP + L-Cysteine + L-Glutamate => ADP + Gamma-L-Glutamyl-L-cysteine + H+ + Phosphate  (cytosol)
   Genes: IMGEGHBA_03858

43. Glutathione synthetase, EC 6.3.2.3
   ATP + Gamma-L-Glutamyl-L-cysteine + Glycine => ADP + Reduced glutathione + H+ + Phosphate  (cytosol)
   Genes: IMGEGHBA_01428

44. Formaldehyde glutathione ligase (spontaneous), EC 4.4.1.22
   Formaldehyde + Reduced glutathione <=> Hydroxymethylglutathione  (cytosol)
   Genes: none (spontaneous)

45. Formaldehyde dehydrogenase, EC 1.1.1.284
   Hydroxymethylglutathione + NAD+ <=> S-Formylglutathione + H+ + NADH  (cytosol)
   Genes: IMGEGHBA_01614

46. S-Formylglutathione hydralase, EC 3.1.2.12
   S-Formylglutathione + H2O => Formate + Reduced glutathione + H+  (cytosol)
   Genes: IMGEGHBA_01611

47. Glutathione oxidoreductase, EC 1.8.1.7
   Oxidized glutathione + H+ + NADPH <=> 2 Reduced glutathione + NADP+  (cytosol)
   Genes: IMGEGHBA_00596 or IMGEGHBA_02812

48. Glutamyl-tRNA synthetase, EC 6.1.1.17, 6.1.1.24
   ATP + L-Glutamate + TRNA (Glu) => AMP + L-Glutamyl-tRNA(Glu) + Diphosphate  (cytosol)
   Genes: IMGEGHBA_00457 or IMGEGHBA_00592 or IMGEGHBA_04164

49. Glutamyl-tRNA reductase, EC 1.2.1.70
   L-Glutamyl-tRNA(Glu) + H+ + NADPH => L-Glutamate 1-semialdehyde + NADP+ + TRNA (Glu)  (cytosol)

50. Glutamate-1-semialdehyde aminotransferase, EC 5.4.3.8
   L-Glutamate 1-semialdehyde <=> 5-Amino-4-oxopentanoate  (cytosol)
   Genes: IMGEGHBA_02356 or IMGEGHBA_03572

51. Porphobilinogen synthase, EC 4.2.1.24
   2 5-Amino-4-oxopentanoate => 2 H2O + H+ + Porphobilinogen  (cytosol)
   Genes: IMGEGHBA_00841

52. Hydroxymethylbilane synthase, EC 2.5.1.61, 4.3.1.8
   H2O + 4 Porphobilinogen => Hydroxymethylbilane + 4 Ammonium  (cytosol)
   Genes: IMGEGHBA_01225

53. Uroporphyrinogen-III synthase, EC 4.2.1.75
   Hydroxymethylbilane => H2O + Uroporphyrinogen III  (cytosol)
   Genes: IMGEGHBA_00302

54. Uroporphyrinogen methyltransferase, EC 2.1.1.107
   2 S-Adenosyl-L-methionine + Uroporphyrinogen III => 2 S-Adenosyl-L-homocysteine + Dihydrosirohydrochlorin + H+  (cytosol)
   Genes: IMGEGHBA_00302 or IMGEGHBA_01659

55. Sirohydrochlorin dehydrogenase (NAD), EC 1.3.1.76
   Dihydrosirohydrochlorin + NAD+ => H+ + NADH + Sirohydrochlorin  (cytosol)
   Genes: IMGEGHBA_01659

56. Sirohydrochlorin ferrochelatase, EC 4.99.1.4
   Fe2+ + Sirohydrochlorin => 3 H+ + Siroheme  (cytosol)
   Genes: IMGEGHBA_00302 or IMGEGHBA_01659

57. Uroporphyrinogen decarboxylase (uroporphyrinogen III), EC 4.1.1.37
   4 H+ + Uroporphyrinogen III => 4 CO2 + Coproporphyrinogen III  (cytosol)
   Genes: IMGEGHBA_01333

58. Coproporphyrinogen oxidase (O2 required), EC 1.3.3.3
   Coproporphyrinogen III + 2 H+ + O2 => 2 CO2 + 2 H2O + Protoporphyrinogen IX  (cytosol)
   Genes: IMGEGHBA_00057

59. Protoporphyrinogen oxidase (aerobic), EC 1.3.3.4
   1.5 O2 + Protoporphyrinogen IX => 3 H2O + Protoporphyrin  (cytosol)
   Genes: IMGEGHBA_01161 or IMGEGHBA_01222 or IMGEGHBA_01332

60. Ferrochelatase, EC 4.99.1.1
   Fe2+ + Protoporphyrin => 2 H+ + Protoheme  (cytosol)
   Genes: IMGEGHBA_02994 or IMGEGHBA_03388 or IMGEGHBA_04656

61. Oxygen Independent coproporphyrinogen-III oxidase, EC 1.3.98.3, 1.3.99.22
   2 S-Adenosyl-L-methionine + Coproporphyrinogen III => 2 CO2 + 2 5'-Deoxyadenosine + 2 L-Methionine + Protoporphyrinogen IX  (cytosol)
   Genes: IMGEGHBA_00932 or IMGEGHBA_01656

62. GSEALD
   L-Glutamate 1-semialdehyde + H2O + NADP+ => L-Glutamate + 2 H+ + NADPH  (cytosol)

63. O-Phospho-4-hydroxy-L-threonine:2-oxoglutarate aminotransferase, EC 2.6.1.52
   L-Glutamate + 2-Oxo-3-hydroxy-4-phosphobutanoate <=> 2-Oxoglutarate + O-Phospho-4-hydroxy-L-threonine  (cytosol)

64. 4-Hydroxy-L-threonine synthase, EC 4.2.3.1
   H2O + O-Phospho-4-hydroxy-L-threonine => 4-Hydroxy-L-threonine + Phosphate  (cytosol)
   Genes: IMGEGHBA_01056

65. 4-Hydroxy-L-threonine kinase, EC 2.7.1
   4-Hydroxy-L-threonine + ATP => ADP + H+ + O-Phospho-4-hydroxy-L-threonine  (cytosol)

66. Adenosyl cobinamide kinase, EC 2.7.1.156
   Adenosyl cobinamide + ATP => Adenosyl cobinamide phosphate + ADP + H+  (cytosol)
   Genes: IMGEGHBA_00289

67. S-adenosylmethione:2-demthylmenaquinole methyltransferase (menaquinone 8), EC 2.1.1.163
   2-Demethylmenaquinol 8 + S-Adenosyl-L-methionine => S-Adenosyl-L-homocysteine + H+ + Menaquinol 8  (cytosol)
   Genes: IMGEGHBA_04179

68. S-adenosylmethione:2-demethylmenaquinone methyltransferase
   2-Demethylmenaquinone 8 + S-Adenosyl-L-methionine => S-Adenosyl-L-homocysteine + H+ + Menaquinone 8  (cytosol)
   Genes: IMGEGHBA_00161 or IMGEGHBA_04179

69. L-aspartate oxidase, EC 1.5.99
   L-Aspartate + Fumarate => H+ + Iminoaspartate + Succinate  (cytosol)
   Genes: IMGEGHBA_03772

70. Quinolinate synthase, EC 2.5.1.72
   Dihydroxyacetone phosphate + Iminoaspartate => 2 H2O + Phosphate + Quinolinate  (cytosol)
   Genes: IMGEGHBA_03771

71. Nicotinate-nucleotide diphosphorylase (carboxylating), EC 2.4.2.19
   2 H+ + 5-Phospho-alpha-D-ribose 1-diphosphate + Quinolinate => CO2 + Nicotinate D-ribonucleotide + Diphosphate  (cytosol)
   Genes: IMGEGHBA_03773

72. L-aspartate oxidase, EC 1.4.3.16
   L-Aspartate + O2 => Hydrogen peroxide + H+ + Iminoaspartate  (cytosol)
   Genes: IMGEGHBA_03772

73. 6-carboxyhexanoate-CoA ligase, EC 6.2.1.14
   ATP + CoA + Pimelate => AMP + Pimeloyl-CoA + Diphosphate  (cytosol)

74. Chorismate pyruvate lyase, EC 4.1.3.40
   Chorismate => 4-Hydroxybenzoate + Pyruvate  (cytosol)

75. Cob I yrinate a c diamide adenosyltransferase 1
   ATP + Cob-I-yrinate-a-c-diamide + H+ <=> Adenosyl-cobyrinate-a-c-diamide + Inorganic triphosphate  (cytosol)
   Genes: IMGEGHBA_04040

76. Cob I yrinate a c diamide adenosyltransferase 2
   ATP + Cob-I-yrinate-a-c-diamide + H2O => Adenosyl-cobyrinate-a-c-diamide + Phosphate + Diphosphate  (cytosol)

77. 3,4-Dihydroxy-2-butanone-4-phosphate synthase, EC 4.1.99.12
   D-Ribulose 5-phosphate => 3,4-dihydroxy-2-butanone 4-phosphate + Formate  (cytosol)
   Genes: IMGEGHBA_01123

78. Riboflavin synthase, EC 2.5.1.78, 2.5.1.9
   4-(1-D-Ribitylamino)-5-aminouracil + 3,4-dihydroxy-2-butanone 4-phosphate => 6,7-Dimethyl-8-(1-D-ribityl)lumazine + 2 H2O + Phosphate  (cytosol)
   Genes: IMGEGHBA_00832 or IMGEGHBA_00833 or IMGEGHBA_02964

79. Riboflavin synthase, EC 2.5.1.9
   2 6,7-Dimethyl-8-(1-D-ribityl)lumazine => 4-(1-D-Ribitylamino)-5-aminouracil + Riboflavin C17H20N4O6  (cytosol)
   Genes: IMGEGHBA_00832 or IMGEGHBA_00833 or IMGEGHBA_02964

80. Riboflavin kinase, EC 2.7.1.26
   ATP + Riboflavin C17H20N4O6 => ADP + FMN C17H19N4O9P + H+  (cytosol)
   Genes: IMGEGHBA_03892

81. FMN adenylyltransferase, EC 2.7.7.2
   ATP + FMN C17H19N4O9P + H+ => FAD + Diphosphate  (cytosol)
   Genes: IMGEGHBA_00559 or IMGEGHBA_03892

82. FMN reductase, EC 1.5.1.-, 1.5.1.38, 1.5.1.39
   FMN C17H19N4O9P + H+ + NADPH => Reduced FMN + NADP+  (cytosol)
   Genes: IMGEGHBA_03313

83. 2 3 dihydroxybenzoylserine hydrolase
   2,3-dihydroxybenzoylserine + H2O => 2,3-Dihydroxybenzoate + L-Serine  (cytosol)

84. 2,3-dihydro-2,3-dihydroxybenzoate dehydrogenase, EC 1.3.1.28
   2,3-Dihydro-2,3-dihydroxybenzoate + NAD+ <=> 2,3-Dihydroxybenzoate + H+ + NADH  (cytosol)
   Genes: IMGEGHBA_01091 or IMGEGHBA_03761

85. 1-Deoxy-D-xylulose kinase, EC 2.7.1
   ATP + 1-deoxy-D-xylulose => ADP + 1-deoxy-D-xylulose 5-phosphate + H+  (cytosol)
   Genes: IMGEGHBA_02402 or IMGEGHBA_03836

86. Erythrose 4-phosphate dehydrogenase, EC 1.2.1.72
   D-Erythrose 4-phosphate + H2O + NAD+ <=> 4-Phospho-D-erythronate + 2 H+ + NADH  (cytosol)
   Genes: IMGEGHBA_04084

87. Erythronate 4-phosphate (4per) dehydrogenase, EC 1.1.1.290
   4-Phospho-D-erythronate + NAD+ <=> H+ + NADH + 2-Oxo-3-hydroxy-4-phosphobutanoate  (cytosol)

88. GDP diphosphokinase, EC 2.7.6.5
   ATP + GDP => AMP + H+ + Guanosine 3',5'-bis(diphosphate)  (cytosol)
   Genes: IMGEGHBA_00935

89. Guanosine-3',5'-bis(diphosphate) 3'-diphosphatase, EC 3.1.7.2
   H2O + Guanosine 3',5'-bis(diphosphate) => GDP + Diphosphate  (cytosol)
   Genes: IMGEGHBA_00935

90. Glutathione hydralase (periplasmic), EC 3.4.19.13
   Reduced glutathione + H2O => Cys Gly + L-Glutamate  (periplasm)
   Genes: IMGEGHBA_04451

91. GTP cyclohydrolase I, EC 3.5.4.16
   GTP + H2O => 2-Amino-4-hydroxy-6-(erythro-1,2,3-trihydroxypropyl)dihydropteridine triphosphate + Formate + H+  (cytosol)
   Genes: IMGEGHBA_00535

92. Dihydroneopterin triphosphate pyrophosphatase, EC 3.6.1.67
   2-Amino-4-hydroxy-6-(erythro-1,2,3-trihydroxypropyl)dihydropteridine triphosphate + H2O => Dihydroneopterin monophosphate + H+ + Diphosphate  (cytosol)
   Genes: IMGEGHBA_00043 or IMGEGHBA_01745 or IMGEGHBA_03120 or IMGEGHBA_03974

93. Dihydroneopterin monophosphate dephosphorylase, EC 3.6.1.-
   Dihydroneopterin monophosphate + H2O => Dihydroneopterin + Phosphate  (cytosol)
   Genes: IMGEGHBA_00043 or IMGEGHBA_03120 or IMGEGHBA_03974

94. Dihydroneopterin aldolase reversible, EC 4.1.2.25
   Dihydroneopterin <=> 6-hydroxymethyl dihydropterin + Glycolaldehyde  (cytosol)
   Genes: IMGEGHBA_00576

95. 6-hydroxymethyl-dihydropterin pyrophosphokinase, EC 2.7.6.3
   6-hydroxymethyl dihydropterin + ATP => 6-hydroxymethyl-dihydropterin pyrophosphate + AMP + H+  (cytosol)
   Genes: IMGEGHBA_00575

96. GTP cyclohydrolase II (25drapp), EC 3.5.4.25
   GTP + 3 H2O => 2,5-Diamino-6-(ribosylamino)-4-(3H)-pyrimidinone 5'-phosphate + Formate + 2 H+ + Diphosphate  (cytosol)
   Genes: IMGEGHBA_01123

97. Diaminohydroxyphosphoribosylaminopryrimidine deaminase (25drapp), EC 3.5.4.26
   2,5-Diamino-6-(ribosylamino)-4-(3H)-pyrimidinone 5'-phosphate + H2O + H+ => 5-Amino-6-(5'-phosphoribosylamino)uracil + Ammonium  (cytosol)
   Genes: IMGEGHBA_00834

98. 5-amino-6-(5-phosphoribosylamino)uracil reductase, EC 1.1.1.193
   5-Amino-6-(5'-phosphoribosylamino)uracil + H+ + NADPH => 5-Amino-6-(5'-phosphoribitylamino)uracil + NADP+  (cytosol)
   Genes: IMGEGHBA_00834

99. Pyrimidine phosphatase, EC 3.1.3.-, 3.1.3.104
   5-Amino-6-(5'-phosphoribitylamino)uracil + H2O => 4-(1-D-Ribitylamino)-5-aminouracil + Phosphate  (cytosol)
   Genes: IMGEGHBA_02964

100. GTP diphosphokinase, EC 2.7.6.5
   ATP + GTP => AMP + Guanosine 3'-diphosphate 5'-triphosphate + H+  (cytosol)
   Genes: IMGEGHBA_00935

101. Guanosine 3'-diphosphate 5'-triphosphate 3'-diphosphatase, EC 3.1.7.2
   Guanosine 3'-diphosphate 5'-triphosphate + H2O => GTP + Diphosphate  (cytosol)
   Genes: IMGEGHBA_00935

102. Hydroxymethylpyrimidine kinase (ATP), EC 2.7.1.49
   4-Amino-5-hydroxymethyl-2-methylpyrimidine + ATP => 4-Amino-2-methyl-5-phosphomethylpyrimidine + ADP + H+  (cytosol)
   Genes: IMGEGHBA_01693 or IMGEGHBA_03981 or IMGEGHBA_04105

103. Phosphomethylpyrimidine kinase, EC 2.7.4.7
   4-Amino-2-methyl-5-phosphomethylpyrimidine + ATP => 2-Methyl-4-amino-5-hydroxymethylpyrimidine diphosphate + ADP  (cytosol)
   Genes: IMGEGHBA_01693 or IMGEGHBA_04105

104. Isochorismate synthase, EC 5.4.4.2
   Chorismate <=> Isochorismate  (cytosol)

105. Isochorismatase, EC 3.3.2.1
   H2O + Isochorismate => 2,3-Dihydro-2,3-dihydroxybenzoate + Pyruvate  (cytosol)
   Genes: IMGEGHBA_02167

106. Lipoyl-adenylate protein ligase
   Lipoyl-AMP => AMP + Lipoate (protein bound)  (cytosol)
   Genes: IMGEGHBA_00630

107. 3-methyl-2-oxobutanoate hydroxymethyltransferase, EC 2.1.2.11
   3-Methyl-2-oxobutanoate + H2O + 5,10-Methylenetetrahydrofolate => 2-Dehydropantoate + 5,6,7,8-Tetrahydrofolate  (cytosol)
   Genes: IMGEGHBA_01813

108. 2-dehydropantoate 2-reductase, EC 1.1.1.169
   2-Dehydropantoate + H+ + NADPH => NADP+ + (R)-Pantoate  (cytosol)
   Genes: IMGEGHBA_00237

109. Pantothenate synthase, EC 6.3.2.1
   Beta-Alanine + ATP + (R)-Pantoate => AMP + H+ + (R)-Pantothenate + Diphosphate  (cytosol)
   Genes: IMGEGHBA_01812

110. Pantothenate kinase, EC 2.7.1.33
   ATP + (R)-Pantothenate => D-4'-Phosphopantothenate + ADP + H+  (cytosol)
   Genes: IMGEGHBA_01356

111. Phosphopantothenate-cysteine ligase, EC 6.3.2.5
   D-4'-Phosphopantothenate + CTP + L-Cysteine => N-((R)-4-Phosphopantothenoyl)-L-cysteine + CMP + H+ + Diphosphate  (cytosol)
   Genes: IMGEGHBA_04181

112. Phosphopantothenoylcysteine decarboxylase, EC 4.1.1.36
   N-((R)-4-Phosphopantothenoyl)-L-cysteine + H+ => CO2 + Pantetheine 4'-phosphate  (cytosol)
   Genes: IMGEGHBA_04181

113. Pantetheine-phosphate adenylyltransferase, EC 2.7.7.3
   ATP + H+ + Pantetheine 4'-phosphate => Dephospho-CoA + Diphosphate  (cytosol)
   Genes: IMGEGHBA_00518

114. Dephospho-CoA kinase, EC 2.7.1.24
   ATP + Dephospho-CoA => ADP + CoA + H+  (cytosol)
   Genes: IMGEGHBA_01337

115. NAD diphosphatase, EC 3.6.1.22, 3.6.1.9
   H2O + NAD+ => AMP + 2 H+ + NMN  (cytosol)
   Genes: IMGEGHBA_00195 or IMGEGHBA_01498

116. Nicotinamide-nucleotide adenylyltransferase, EC 2.7.7.1, 2.7.7.18
   ATP + H+ + NMN => NAD+ + Diphosphate  (cytosol)
   Genes: IMGEGHBA_03967

117. Nicotinamide-nucleotide amidase, EC 3.5.1.42
   H2O + NMN => Ammonium + Nicotinate D-ribonucleotide  (cytosol)
   Genes: IMGEGHBA_00482

118. NMN nucleosidase, EC 3.2.2.14
   H2O + NMN => H+ + Nicotinamide + Alpha-D-Ribose 5-phosphate  (cytosol)
   Genes: IMGEGHBA_03619

119. Nicotinamidase, EC 3.5.1.19
   H2O + Nicotinamide => Nicotinate + Ammonium  (cytosol)
   Genes: IMGEGHBA_00148 or IMGEGHBA_02271 or IMGEGHBA_02782

120. Nicotinic acid mononucleotide pyrophosphorylase, EC 6.3.4.21
   ATP + H2O + Nicotinate + 5-Phospho-alpha-D-ribose 1-diphosphate => ADP + Nicotinate D-ribonucleotide + Phosphate + Diphosphate  (cytosol)
   Genes: IMGEGHBA_01593

121. NAD kinase, EC 2.7.1.23
   ATP + NAD+ => ADP + H+ + NADP+  (cytosol)
   Genes: IMGEGHBA_00655

122. NAD nucleosidase, EC 3.2.2.5, 3.2.2.6, 3.5.1.-
   H2O + NAD+ => ADPribose + H+ + Nicotinamide  (cytosol)

123. NAD synthase (nh3), EC 6.3.1.5, 6.3.5.1
   ATP + Deamino-NAD+ + Ammonium => AMP + H+ + NAD+ + Diphosphate  (cytosol)
   Genes: IMGEGHBA_00593

124. Naphthoate synthase, EC 4.1.3.36
   O-Succinylbenzoyl-CoA => CoA + 1,4-Dihydroxy-2-naphthoate  (cytosol)
   Genes: IMGEGHBA_02436

125. PNCDC, EC 4.1.1.30
   H+ + N-Pantothenoylcysteine => CO2 + Pantetheine  (cytosol)
   Genes: IMGEGHBA_01356

126. Ribosylnicotinamide kinase, EC 2.7.1.22
   ATP + N Ribosylnicotinamide => ADP + H+ + NMN  (cytosol)

127. Tyrosine lyase, EC 4.1.99.19
   S-Adenosyl-L-methionine + NADPH + L-Tyrosine => P-Cresol + 5'-Deoxyadenosine + Dehydroglycine + H+ + L-Methionine + NADP+  (cytosol)
   Genes: IMGEGHBA_01690

128. 4-amino-2-methyl-5-phosphomethylpyrimidine synthetase
   5-amino-1-(5-phospho-D-ribosyl)imidazole + H2O + NAD+ => 4-Amino-2-methyl-5-phosphomethylpyrimidine + 2 Formate + 3 H+ + NADH  (cytosol)